Transport in Saccharomyces cerevisiae S288C (part 16 of 43)
Subsystem of modelSCE_Hemoglobin (edkerk/pcSecYeastSpecies), a genome-scale metabolic model of Saccharomyces cerevisiae S288C. It holds 9744 reactions and 290 genes.
The model file names no subsystems; reactions are grouped by the subsystem or pathway that their identifiers have in BiGG, VMH, KEGG or MetaCyc, so a group may be only a fragment of its pathway.

- 4 H2O [cytoplasm] + 4 GTP [cytoplasm] + YBR293W_M8_GNG_G4_mature [Golgi] → 4 H+ [cytoplasm] + 4 phosphate [cytoplasm] + 4 GDP [cytoplasm] + YBR293W_folding [vacuolar membrane]. YBR293W_M8_GNG_G4_mature_Direct vacuol transit pathway_Apl6p_Aps3p_Apm3p_Apl5p_Vam3p_Clc1p_Chc1p_Arf1p_Swa2p_Vps1p, no gene assigned.
- YBR293W_folding [vacuolar membrane] → r_1185_2_complex [cytoplasm]. r_1185_2_complex_formation, no gene assigned.
- YBR293W_folding [vacuolar membrane] → r_1200_2_complex [cytoplasm]. r_1200_2_complex_formation, no gene assigned.
- YBR293W_folding [vacuolar membrane] → r_1212_2_complex [cytoplasm]. r_1212_2_complex_formation, no gene assigned.
- YBR293W_folding [vacuolar membrane] → r_1221_1_complex [cytoplasm]. r_1221_1_complex_formation, no gene assigned.
- 22 H2O [cytoplasm] + 22 ATP [cytoplasm] + YBR294W_translocate_3 [cytoplasm] → 22 H+ [cytoplasm] + 22 phosphate [cytoplasm] + 22 ADP [cytoplasm] + YBR294W [endoplasmic reticulum]. YBR294W_Post_translation_PSTA_sec_BIP_NEFS_complex, no gene assigned.
- 8 Ubiquitin_for_Transfer [cytoplasm] + YBR294W_M9_misf_G5 [endoplasmic reticulum] → 8 Ubiquitin [cytoplasm] + YBR294W_M9_misf_G6 [cytoplasm]. YBR294W_M9_Survaliancecplx formation of misfoled protein_Yos9p_Hrd1p_Hrd3p, no gene assigned.
- YBR294W_M9_misf_G6 [cytoplasm] → 14 N-acetyl-alpha-D-glucosamine 1-phosphate [cytoplasm] + 49 D-mannose [endoplasmic reticulum] + YBR294W_misfolding [cytoplasm]. YBR294W M9 ERAD sec Dsk2p Rad23p Png1p Uba1p complex, no gene assigned.
- YBR294W_M8_COP_coated [endoplasmic reticulum] → YBR294W_M8_COP_coated [cytoplasm]. YBR294W_M8_COPII_common_ERGLA_Sec12p_Sar1p_Sec23p_Sec24p_Erv29p COPII formation, no gene assigned.
- H2O [cytoplasm] + GTP [cytoplasm] + YBR294W_M8_COP_coated [cytoplasm] → H+ [cytoplasm] + phosphate [cytoplasm] + GDP [cytoplasm] + YBR294W_M8 [Golgi]. YBR294W_M8_COPII_common_ERGLA_Ypt1p_Uso1p_bug1p_Bet3p_Bet5p_Trs20p_Trs23p_Trs31p_Trs33p COPII fusion, no gene assigned.
- H2O [cytoplasm] + GTP [cytoplasm] + YBR294W_M8_GNG_G4_mature [Golgi] → H+ [cytoplasm] + phosphate [cytoplasm] + GDP [cytoplasm] + YBR294W_folding [cell envelope]. YBR294W M8 GNG G4 mature LDSV Arf1p Sec3p Sec5p Sec6p Sec8p Sec10p Sec15p Exo70p Exo84p Sec4p Chc1p Clc1p, no gene assigned.
- YBR294W_folding [cell envelope] → r_1266_1_complex [cytoplasm]. r_1266_1_complex_formation, no gene assigned.
- 30 H2O [cytoplasm] + 30 ATP [cytoplasm] + YBR295W_translocate_3 [cytoplasm] → 30 H+ [cytoplasm] + 30 phosphate [cytoplasm] + 30 ADP [cytoplasm] + YBR295W [endoplasmic reticulum]. YBR295W_Post_translation_PSTA_sec_BIP_NEFS_complex, no gene assigned.
- 8 Ubiquitin_for_Transfer [cytoplasm] + YBR295W_misf_G5 [endoplasmic reticulum] → 8 Ubiquitin [cytoplasm] + YBR295W_misf_G6 [cytoplasm]. YBR295W_Survaliancecplx formation of misfoled protein_Yos9p_Hrd1p_Hrd3p, no gene assigned.
- YBR295W_COP_coated [endoplasmic reticulum] → YBR295W_COP_coated [cytoplasm]. YBR295W_COPII_common_ERGLA_Sec12p_Sar1p_Sec23p_Sec24p_Erv29p COPII formation, no gene assigned.
- H2O [cytoplasm] + GTP [cytoplasm] + YBR295W_COP_coated [cytoplasm] → H+ [cytoplasm] + phosphate [cytoplasm] + GDP [cytoplasm] + YBR295W [Golgi]. YBR295W_COPII_common_ERGLA_Ypt1p_Uso1p_bug1p_Bet3p_Bet5p_Trs20p_Trs23p_Trs31p_Trs33p COPII fusion, no gene assigned.
- H2O [cytoplasm] + GTP [cytoplasm] + YBR295W_mature [Golgi] → H+ [cytoplasm] + phosphate [cytoplasm] + GDP [cytoplasm] + YBR295W_folding [cell envelope]. YBR295W mature LDSV Arf1p Sec3p Sec5p Sec6p Sec8p Sec10p Sec15p Exo70p Exo84p Sec4p Chc1p Clc1p, no gene assigned.
- YBR295W_folding [cell envelope] → r_4172_complex [cytoplasm]. r_4172_complex_formation, no gene assigned.
- H2O [cytoplasm] + YBR296C_translocate_3 [cytoplasm] → YBR296C [endoplasmic reticulum] + YBR296C_sp [endoplasmic reticulum]. YBR296C Signal peptidase, no gene assigned.
- YBR296C_sp [endoplasmic reticulum] → YBR296C_sp [cytoplasm]. YBR296C_export sp to cytosol, no gene assigned.
- 8 Ubiquitin_for_Transfer [cytoplasm] + YBR296C_misf_G5 [endoplasmic reticulum] → 8 Ubiquitin [cytoplasm] + YBR296C_misf_G6 [cytoplasm]. YBR296C_Survaliancecplx formation of misfoled protein_Yos9p_Hrd1p_Hrd3p, no gene assigned.
- YBR296C_COP_coated [endoplasmic reticulum] → YBR296C_COP_coated [cytoplasm]. YBR296C_COPII_common_ERGLA_Sec12p_Sar1p_Sec23p_Sec24p_Erv29p COPII formation, no gene assigned.
- H2O [cytoplasm] + GTP [cytoplasm] + YBR296C_COP_coated [cytoplasm] → H+ [cytoplasm] + phosphate [cytoplasm] + GDP [cytoplasm] + YBR296C [Golgi]. YBR296C_COPII_common_ERGLA_Ypt1p_Uso1p_bug1p_Bet3p_Bet5p_Trs20p_Trs23p_Trs31p_Trs33p COPII fusion, no gene assigned.
- H2O [cytoplasm] + GTP [cytoplasm] + YBR296C_mature [Golgi] → H+ [cytoplasm] + phosphate [cytoplasm] + GDP [cytoplasm] + YBR296C_folding [cell envelope]. YBR296C mature LDSV Arf1p Sec3p Sec5p Sec6p Sec8p Sec10p Sec15p Exo70p Exo84p Sec4p Chc1p Clc1p, no gene assigned.
- YBR296C_folding [cell envelope] → r_1244_1_fwd_complex [cytoplasm]. r_1244_1_fwd_complex_formation, no gene assigned.
- YBR296C_folding [cell envelope] → r_1244_1_rvs_complex [cytoplasm]. r_1244_1_rvs_complex_formation, no gene assigned.
- 15 H2O [cytoplasm] + 15 ATP [cytoplasm] + YBR298C_translocate_3 [cytoplasm] → 15 H+ [cytoplasm] + 15 phosphate [cytoplasm] + 15 ADP [cytoplasm] + YBR298C [endoplasmic reticulum]. YBR298C_Post_translation_PSTA_sec_BIP_NEFS_complex, no gene assigned.
- 8 Ubiquitin_for_Transfer [cytoplasm] + YBR298C_misf_G5 [endoplasmic reticulum] → 8 Ubiquitin [cytoplasm] + YBR298C_misf_G6 [cytoplasm]. YBR298C_Survaliancecplx formation of misfoled protein_Yos9p_Hrd1p_Hrd3p, no gene assigned.
- YBR298C_COP_coated [endoplasmic reticulum] → YBR298C_COP_coated [cytoplasm]. YBR298C_COPII_common_ERGLA_Sec12p_Sar1p_Sec23p_Sec24p_Erv29p COPII formation, no gene assigned.
- H2O [cytoplasm] + GTP [cytoplasm] + YBR298C_COP_coated [cytoplasm] → H+ [cytoplasm] + phosphate [cytoplasm] + GDP [cytoplasm] + YBR298C [Golgi]. YBR298C_COPII_common_ERGLA_Ypt1p_Uso1p_bug1p_Bet3p_Bet5p_Trs20p_Trs23p_Trs31p_Trs33p COPII fusion, no gene assigned.
- H2O [cytoplasm] + GTP [cytoplasm] + YBR298C_mature [Golgi] → H+ [cytoplasm] + phosphate [cytoplasm] + GDP [cytoplasm] + YBR298C_folding [cell envelope]. YBR298C mature LDSV Arf1p Sec3p Sec5p Sec6p Sec8p Sec10p Sec15p Exo70p Exo84p Sec4p Chc1p Clc1p, no gene assigned.
- YBR298C_folding [cell envelope] → r_1227_1_complex [cytoplasm]. r_1227_1_complex_formation, no gene assigned.
- 15 H2O [cytoplasm] + 15 ATP [cytoplasm] + YBR299W_translocate_3 [cytoplasm] → 15 H+ [cytoplasm] + 15 phosphate [cytoplasm] + 15 ADP [cytoplasm] + YBR299W [endoplasmic reticulum]. YBR299W_Post_translation_PSTA_sec_BIP_NEFS_complex, no gene assigned.
- 8 Ubiquitin_for_Transfer [cytoplasm] + YBR299W_misf_G5 [endoplasmic reticulum] → 8 Ubiquitin [cytoplasm] + YBR299W_misf_G6 [cytoplasm]. YBR299W_Survaliancecplx formation of misfoled protein_Yos9p_Hrd1p_Hrd3p, no gene assigned.
- YBR299W_COP_coated [endoplasmic reticulum] → YBR299W_COP_coated [cytoplasm]. YBR299W_COPII_common_ERGLA_Sec12p_Sar1p_Sec23p_Sec24p_Erv29p COPII formation, no gene assigned.
- H2O [cytoplasm] + GTP [cytoplasm] + YBR299W_COP_coated [cytoplasm] → H+ [cytoplasm] + phosphate [cytoplasm] + GDP [cytoplasm] + YBR299W [Golgi]. YBR299W_COPII_common_ERGLA_Ypt1p_Uso1p_bug1p_Bet3p_Bet5p_Trs20p_Trs23p_Trs31p_Trs33p COPII fusion, no gene assigned.
- H2O [cytoplasm] + GTP [cytoplasm] + YBR299W_mature [Golgi] → H+ [cytoplasm] + phosphate [cytoplasm] + GDP [cytoplasm] + YBR299W_folding [cell envelope]. YBR299W mature LDSV Arf1p Sec3p Sec5p Sec6p Sec8p Sec10p Sec15p Exo70p Exo84p Sec4p Chc1p Clc1p, no gene assigned.
- YBR299W_folding [cell envelope] → r_0198_1_complex [cytoplasm]. r_0198_1_complex_formation, no gene assigned.
- YCL004W_peptide [cytoplasm] → YCL004W_peptide [mitochondrion]. Importing YCL004W into m, no gene assigned.
- YCL004W_subunit [mitochondrion] → YCL004W_subunit [cytoplasm]. export YCL004W subunit from m, no gene assigned.
- H2O [cytoplasm] + YCL005W_A_translocate_3 [cytoplasm] → YCL005W_A [endoplasmic reticulum] + YCL005W_A_sp [endoplasmic reticulum]. YCL005W_A Signal peptidase, no gene assigned.
- YCL005W_A_sp [endoplasmic reticulum] → YCL005W_A_sp [cytoplasm]. YCL005W_A_export sp to cytosol, no gene assigned.
- 8 Ubiquitin_for_Transfer [cytoplasm] + YCL005W_A_misf_G5 [endoplasmic reticulum] → 8 Ubiquitin [cytoplasm] + YCL005W_A_misf_G6 [cytoplasm]. YCL005W_A_Survaliancecplx formation of misfoled protein_Yos9p_Hrd1p_Hrd3p, no gene assigned.
- YCL005W_A_COP_coated [endoplasmic reticulum] → YCL005W_A_COP_coated [cytoplasm]. YCL005W_A_COPII_common_ERGLA_Sec12p_Sar1p_Sec23p_Sec24p_Erv29p COPII formation, no gene assigned.
- H2O [cytoplasm] + GTP [cytoplasm] + YCL005W_A_COP_coated [cytoplasm] → H+ [cytoplasm] + phosphate [cytoplasm] + GDP [cytoplasm] + YCL005W_A [Golgi]. YCL005W_A_COPII_common_ERGLA_Ypt1p_Uso1p_bug1p_Bet3p_Bet5p_Trs20p_Trs23p_Trs31p_Trs33p COPII fusion, no gene assigned.
- 4 H2O [cytoplasm] + 4 GTP [cytoplasm] + YCL005W_A_mature [Golgi] → 4 H+ [cytoplasm] + 4 phosphate [cytoplasm] + 4 GDP [cytoplasm] + YCL005W_A_folding [vacuolar membrane]. YCL005W_A_mature_Direct vacuol transit pathway_Apl6p_Aps3p_Apm3p_Apl5p_Vam3p_Clc1p_Chc1p_Arf1p_Swa2p_Vps1p, no gene assigned.
- YCL009C_peptide [cytoplasm] → YCL009C_peptide [mitochondrion]. Importing YCL009C into m, no gene assigned.
- YCL009C_subunit [mitochondrion] → YCL009C_subunit [cytoplasm]. export YCL009C subunit from m, no gene assigned.
- YCL017C_peptide [cytoplasm] → YCL017C_peptide [mitochondrion]. Importing YCL017C into m, no gene assigned.
- YCL017C_subunit [mitochondrion] → YCL017C_subunit [cytoplasm]. export YCL017C subunit from m, no gene assigned.
- 16 H2O [cytoplasm] + 16 ATP [cytoplasm] + YCL025C_translocate_3 [cytoplasm] → 16 H+ [cytoplasm] + 16 phosphate [cytoplasm] + 16 ADP [cytoplasm] + YCL025C [endoplasmic reticulum]. YCL025C_Post_translation_PSTA_sec_BIP_NEFS_complex, no gene assigned.
- 8 Ubiquitin_for_Transfer [cytoplasm] + YCL025C_misf_G5 [endoplasmic reticulum] → 8 Ubiquitin [cytoplasm] + YCL025C_misf_G6 [cytoplasm]. YCL025C_Survaliancecplx formation of misfoled protein_Yos9p_Hrd1p_Hrd3p, no gene assigned.
- YCL025C_COP_coated [endoplasmic reticulum] → YCL025C_COP_coated [cytoplasm]. YCL025C_COPII_common_ERGLA_Sec12p_Sar1p_Sec23p_Sec24p_Erv29p COPII formation, no gene assigned.
- H2O [cytoplasm] + GTP [cytoplasm] + YCL025C_COP_coated [cytoplasm] → H+ [cytoplasm] + phosphate [cytoplasm] + GDP [cytoplasm] + YCL025C [Golgi]. YCL025C_COPII_common_ERGLA_Ypt1p_Uso1p_bug1p_Bet3p_Bet5p_Trs20p_Trs23p_Trs31p_Trs33p COPII fusion, no gene assigned.
- H2O [cytoplasm] + GTP [cytoplasm] + YCL025C_mature [Golgi] → H+ [cytoplasm] + phosphate [cytoplasm] + GDP [cytoplasm] + YCL025C_folding [cell envelope]. YCL025C mature LDSV Arf1p Sec3p Sec5p Sec6p Sec8p Sec10p Sec15p Exo70p Exo84p Sec4p Chc1p Clc1p, no gene assigned.
- YCL025C_folding [cell envelope] → r_1173_1_fwd_complex [cytoplasm]. r_1173_1_fwd_complex_formation, no gene assigned.
- YCL025C_folding [cell envelope] → r_1173_1_rvs_complex [cytoplasm]. r_1173_1_rvs_complex_formation, no gene assigned.
- YCL025C_folding [cell envelope] → r_1183_2_fwd_complex [cytoplasm]. r_1183_2_fwd_complex_formation, no gene assigned.
- YCL025C_folding [cell envelope] → r_1183_2_rvs_complex [cytoplasm]. r_1183_2_rvs_complex_formation, no gene assigned.
- YCL025C_folding [cell envelope] → r_1186_1_fwd_complex [cytoplasm]. r_1186_1_fwd_complex_formation, no gene assigned.
- YCL025C_folding [cell envelope] → r_1186_1_rvs_complex [cytoplasm]. r_1186_1_rvs_complex_formation, no gene assigned.
- YCL025C_folding [cell envelope] → r_1192_3_fwd_complex [cytoplasm]. r_1192_3_fwd_complex_formation, no gene assigned.
- YCL025C_folding [cell envelope] → r_1192_3_rvs_complex [cytoplasm]. r_1192_3_rvs_complex_formation, no gene assigned.
- YCL025C_folding [cell envelope] → r_1196_1_fwd_complex [cytoplasm]. r_1196_1_fwd_complex_formation, no gene assigned.
- YCL025C_folding [cell envelope] → r_1196_1_rvs_complex [cytoplasm]. r_1196_1_rvs_complex_formation, no gene assigned.
- YCL025C_folding [cell envelope] → r_1199_1_fwd_complex [cytoplasm]. r_1199_1_fwd_complex_formation, no gene assigned.
- YCL025C_folding [cell envelope] → r_1199_1_rvs_complex [cytoplasm]. r_1199_1_rvs_complex_formation, no gene assigned.
- YCL025C_folding [cell envelope] → r_1205_3_fwd_complex [cytoplasm]. r_1205_3_fwd_complex_formation, no gene assigned.
- YCL025C_folding [cell envelope] → r_1205_3_rvs_complex [cytoplasm]. r_1205_3_rvs_complex_formation, no gene assigned.
- YCL025C_folding [cell envelope] → r_1211_3_fwd_complex [cytoplasm]. r_1211_3_fwd_complex_formation, no gene assigned.
- YCL025C_folding [cell envelope] → r_1211_3_rvs_complex [cytoplasm]. r_1211_3_rvs_complex_formation, no gene assigned.
- YCL025C_folding [cell envelope] → r_1214_2_fwd_complex [cytoplasm]. r_1214_2_fwd_complex_formation, no gene assigned.
- YCL025C_folding [cell envelope] → r_1214_2_rvs_complex [cytoplasm]. r_1214_2_rvs_complex_formation, no gene assigned.
- YCL025C_folding [cell envelope] → r_1215_2_fwd_complex [cytoplasm]. r_1215_2_fwd_complex_formation, no gene assigned.
- YCL025C_folding [cell envelope] → r_1215_2_rvs_complex [cytoplasm]. r_1215_2_rvs_complex_formation, no gene assigned.
- YCL025C_folding [cell envelope] → r_1217_1_fwd_complex [cytoplasm]. r_1217_1_fwd_complex_formation, no gene assigned.
- YCL025C_folding [cell envelope] → r_1217_1_rvs_complex [cytoplasm]. r_1217_1_rvs_complex_formation, no gene assigned.
- YCL025C_folding [cell envelope] → r_1218_2_fwd_complex [cytoplasm]. r_1218_2_fwd_complex_formation, no gene assigned.
- YCL025C_folding [cell envelope] → r_1218_2_rvs_complex [cytoplasm]. r_1218_2_rvs_complex_formation, no gene assigned.
- YCL025C_folding [cell envelope] → r_1223_3_fwd_complex [cytoplasm]. r_1223_3_fwd_complex_formation, no gene assigned.
- YCL025C_folding [cell envelope] → r_1223_3_rvs_complex [cytoplasm]. r_1223_3_rvs_complex_formation, no gene assigned.
- YCL025C_folding [cell envelope] → r_1224_3_fwd_complex [cytoplasm]. r_1224_3_fwd_complex_formation, no gene assigned.
- YCL025C_folding [cell envelope] → r_1224_3_rvs_complex [cytoplasm]. r_1224_3_rvs_complex_formation, no gene assigned.
- 3 H2O [cytoplasm] + 3 ATP [cytoplasm] + YCL035C_translocate_3 [cytoplasm] → 3 H+ [cytoplasm] + 3 phosphate [cytoplasm] + 3 ADP [cytoplasm] + YCL035C [endoplasmic reticulum]. YCL035C_Post_translation_PSTA_sec_BIP_NEFS_complex, no gene assigned.
- 8 Ubiquitin_for_Transfer [cytoplasm] + YCL035C_DSB_misf_G5 [endoplasmic reticulum] → 8 Ubiquitin [cytoplasm] + YCL035C_DSB_misf_G6 [cytoplasm]. YCL035C_DSB_Survaliancecplx formation of misfoled protein_Yos9p_Hrd1p_Hrd3p, no gene assigned.
- YCL035C_DSB_COP_coated [endoplasmic reticulum] → YCL035C_DSB_COP_coated [cytoplasm]. YCL035C_DSB_COPII_common_ERGLA_Sec12p_Sar1p_Sec23p_Sec24p_Erv29p COPII formation, no gene assigned.
- H2O [cytoplasm] + GTP [cytoplasm] + YCL035C_DSB_COP_coated [cytoplasm] → H+ [cytoplasm] + phosphate [cytoplasm] + GDP [cytoplasm] + YCL035C_DSB [Golgi]. YCL035C_DSB_COPII_common_ERGLA_Ypt1p_Uso1p_bug1p_Bet3p_Bet5p_Trs20p_Trs23p_Trs31p_Trs33p COPII fusion, no gene assigned.
- YCL035C_DSB_mature [Golgi] → YCL035C_folding [cytoplasm]. YCL035C DSB mature transportFromGolgiToOthercompartment, no gene assigned.
- 13 H2O [cytoplasm] + 13 ATP [cytoplasm] + YCL038C_translocate_3 [cytoplasm] → 13 H+ [cytoplasm] + 13 phosphate [cytoplasm] + 13 ADP [cytoplasm] + YCL038C [endoplasmic reticulum]. YCL038C_Post_translation_PSTA_sec_BIP_NEFS_complex, no gene assigned.
- 8 Ubiquitin_for_Transfer [cytoplasm] + YCL038C_misf_G5 [endoplasmic reticulum] → 8 Ubiquitin [cytoplasm] + YCL038C_misf_G6 [cytoplasm]. YCL038C_Survaliancecplx formation of misfoled protein_Yos9p_Hrd1p_Hrd3p, no gene assigned.
- YCL038C_COP_coated [endoplasmic reticulum] → YCL038C_COP_coated [cytoplasm]. YCL038C_COPII_common_ERGLA_Sec12p_Sar1p_Sec23p_Sec24p_Erv29p COPII formation, no gene assigned.
- H2O [cytoplasm] + GTP [cytoplasm] + YCL038C_COP_coated [cytoplasm] → H+ [cytoplasm] + phosphate [cytoplasm] + GDP [cytoplasm] + YCL038C [Golgi]. YCL038C_COPII_common_ERGLA_Ypt1p_Uso1p_bug1p_Bet3p_Bet5p_Trs20p_Trs23p_Trs31p_Trs33p COPII fusion, no gene assigned.
- 4 H2O [cytoplasm] + 4 GTP [cytoplasm] + YCL038C_mature [Golgi] → 4 H+ [cytoplasm] + 4 phosphate [cytoplasm] + 4 GDP [cytoplasm] + YCL038C_folding [vacuolar membrane]. YCL038C_mature_Direct vacuol transit pathway_Apl6p_Aps3p_Apm3p_Apl5p_Vam3p_Clc1p_Chc1p_Arf1p_Swa2p_Vps1p, no gene assigned.
- YCL038C_folding [vacuolar membrane] → r_1202_fwd_complex [cytoplasm]. r_1202_fwd_complex_formation, no gene assigned.
- YCL038C_folding [vacuolar membrane] → r_1202_rvs_complex [cytoplasm]. r_1202_rvs_complex_formation, no gene assigned.
- YCL038C_folding [vacuolar membrane] → r_1208_fwd_complex [cytoplasm]. r_1208_fwd_complex_formation, no gene assigned.
- YCL038C_folding [vacuolar membrane] → r_1208_rvs_complex [cytoplasm]. r_1208_rvs_complex_formation, no gene assigned.
- YCL038C_folding [vacuolar membrane] → r_1220_fwd_complex [cytoplasm]. r_1220_fwd_complex_formation, no gene assigned.
- YCL038C_folding [vacuolar membrane] → r_1220_rvs_complex [cytoplasm]. r_1220_rvs_complex_formation, no gene assigned.
- H2O [cytoplasm] + YCL043C_translocate_3 [cytoplasm] → YCL043C [endoplasmic reticulum] + YCL043C_sp [endoplasmic reticulum]. YCL043C Signal peptidase, no gene assigned.
- YCL043C_sp [endoplasmic reticulum] → YCL043C_sp [cytoplasm]. YCL043C_export sp to cytosol, no gene assigned.
- 8 Ubiquitin_for_Transfer [cytoplasm] + YCL043C_DSB_M9_misf_G5 [endoplasmic reticulum] → 8 Ubiquitin [cytoplasm] + YCL043C_DSB_M9_misf_G6 [cytoplasm]. YCL043C_DSB_M9_Survaliancecplx formation of misfoled protein_Yos9p_Hrd1p_Hrd3p, no gene assigned.
- YCL043C_DSB_M9_misf_G6 [cytoplasm] → 10 N-acetyl-alpha-D-glucosamine 1-phosphate [cytoplasm] + 35 D-mannose [endoplasmic reticulum] + YCL043C_misfolding [cytoplasm]. YCL043C DSB M9 ERAD sec Dsk2p Rad23p Png1p Uba1p complex, no gene assigned.
- YCL043C_DSB_M8_COP_coated [endoplasmic reticulum] → YCL043C_DSB_M8_COP_coated [cytoplasm]. YCL043C_DSB_M8_COPII_common_ERGLA_Sec12p_Sar1p_Sec23p_Sec24p_Erv29p COPII formation, no gene assigned.
- H2O [cytoplasm] + GTP [cytoplasm] + YCL043C_DSB_M8_COP_coated [cytoplasm] → H+ [cytoplasm] + phosphate [cytoplasm] + GDP [cytoplasm] + YCL043C_DSB_M8 [Golgi]. YCL043C_DSB_M8_COPII_common_ERGLA_Ypt1p_Uso1p_bug1p_Bet3p_Bet5p_Trs20p_Trs23p_Trs31p_Trs33p COPII fusion, no gene assigned.
- 2 H2O [cytoplasm] + 2 GTP [cytoplasm] + YCL043C_DSB_M8_GNG_G4_mature [Golgi] → 2 H+ [cytoplasm] + 2 phosphate [cytoplasm] + 2 GDP [cytoplasm] + YCL043C_DSB_M8_GNG_G4_mature_COPI_G1 [cytoplasm]. YCL043C DSB M8 GNG G4 mature GLER COPI formation Arf1p Gea1p Gea2p Rer1p Erd2p Cop1p Sec26p Sec27p Sec21p Ret2p Sec28p Ret3p, no gene assigned.
- YCL043C_DSB_M8_GNG_G4_mature_COPI_G1 [cytoplasm] → YCL043C_mature [endoplasmic reticulum]. YCL043C DSB M8 GNG G4 mature GLER COPI uncoating and fission Rer1p Ret2p Cop1p Sec27p Sec21p Bet1p, no gene assigned.
- YCL047C_peptide [cytoplasm] → YCL047C_peptide [nucleus]. Importing YCL047C into n, no gene assigned.
- YCL047C_subunit [nucleus] → YCL047C_subunit [cytoplasm]. export YCL047C subunit from n, no gene assigned.
- YCL050C_peptide [cytoplasm] → YCL050C_peptide [nucleus]. Importing YCL050C into n, no gene assigned.
- YCL050C_subunit [nucleus] → YCL050C_subunit [cytoplasm]. export YCL050C subunit from n, no gene assigned.
- H2O [cytoplasm] + YCL052C_translocate_3 [cytoplasm] → YCL052C [endoplasmic reticulum] + YCL052C_sp [endoplasmic reticulum]. YCL052C Signal peptidase, no gene assigned.
- YCL052C_sp [endoplasmic reticulum] → YCL052C_sp [cytoplasm]. YCL052C_export sp to cytosol, no gene assigned.
- 8 Ubiquitin_for_Transfer [cytoplasm] + YCL052C_M9_misf_G5 [endoplasmic reticulum] → 8 Ubiquitin [cytoplasm] + YCL052C_M9_misf_G6 [cytoplasm]. YCL052C M9 ERADM sec Sbh1p Sss1p Ssh1p Cdc48p Ubx2p Ufd1p Npl4p complex, no gene assigned.
- YCL052C_M9_misf_G6 [cytoplasm] → 10 N-acetyl-alpha-D-glucosamine 1-phosphate [cytoplasm] + 35 D-mannose [endoplasmic reticulum] + YCL052C_misfolding [cytoplasm]. YCL052C M9 ERAD sec Dsk2p Rad23p Png1p Uba1p complex, no gene assigned.
- YCL052C_M8_COP_coated [endoplasmic reticulum] → YCL052C_M8_COP_coated [cytoplasm]. YCL052C_M8_COPII_common_ERGLA_Sec12p_Sar1p_Sec23p_Sec24p_Erv29p COPII formation, no gene assigned.
- H2O [cytoplasm] + GTP [cytoplasm] + YCL052C_M8_COP_coated [cytoplasm] → H+ [cytoplasm] + phosphate [cytoplasm] + GDP [cytoplasm] + YCL052C_M8 [Golgi]. YCL052C_M8_COPII_common_ERGLA_Ypt1p_Uso1p_bug1p_Bet3p_Bet5p_Trs20p_Trs23p_Trs31p_Trs33p COPII fusion, no gene assigned.
- 2 H2O [cytoplasm] + 2 GTP [cytoplasm] + YCL052C_M8_GNG_G4_mature [Golgi] → 2 H+ [cytoplasm] + 2 phosphate [cytoplasm] + 2 GDP [cytoplasm] + YCL052C_M8_GNG_G4_mature_COPI_G1 [cytoplasm]. YCL052C M8 GNG G4 mature GLER COPI formation Arf1p Gea1p Gea2p Rer1p Erd2p Cop1p Sec26p Sec27p Sec21p Ret2p Sec28p Ret3p, no gene assigned.
- YCL052C_M8_GNG_G4_mature_COPI_G1 [cytoplasm] → YCL052C_mature [endoplasmic reticulum]. YCL052C M8 GNG G4 mature GLER COPI uncoating and fission Rer1p Ret2p Cop1p Sec27p Sec21p Bet1p, no gene assigned.
- YCL052C_mature [endoplasmic reticulum] → YCL052C_folding [endoplasmic reticulum membrane]. YCL052C_M8_GNG_G4_mature_GLER3_final demand, no gene assigned.
- YCL052C_folding [endoplasmic reticulum membrane] + YJR013W_folding [endoplasmic reticulum membrane] → r_0519_fwd_complex [cytoplasm]. r_0519_fwd_complex_formation, no gene assigned.
- YCL052C_folding [endoplasmic reticulum membrane] + YJR013W_folding [endoplasmic reticulum membrane] → r_0519_rvs_complex [cytoplasm]. r_0519_rvs_complex_formation, no gene assigned.
- YCL052C_folding [endoplasmic reticulum membrane] + YJR013W_folding [endoplasmic reticulum membrane] + YLR242C_folding [endoplasmic reticulum membrane] → r_4704_complex [cytoplasm]. r_4704_complex_formation, no gene assigned.
- YCL064C_peptide [cytoplasm] → YCL064C_peptide [mitochondrion]. Importing YCL064C into m, no gene assigned.
- YCL064C_subunit [mitochondrion] → YCL064C_subunit [cytoplasm]. export YCL064C subunit from m, no gene assigned.
- H2O [cytoplasm] + YCL069W_translocate_3 [cytoplasm] → YCL069W [endoplasmic reticulum] + YCL069W_sp [endoplasmic reticulum]. YCL069W Signal peptidase, no gene assigned.
- YCL069W_sp [endoplasmic reticulum] → YCL069W_sp [cytoplasm]. YCL069W_export sp to cytosol, no gene assigned.
- 8 Ubiquitin_for_Transfer [cytoplasm] + YCL069W_M9_misf_G5 [endoplasmic reticulum] → 8 Ubiquitin [cytoplasm] + YCL069W_M9_misf_G6 [cytoplasm]. YCL069W_M9_Survaliancecplx formation of misfoled protein_Yos9p_Hrd1p_Hrd3p, no gene assigned.
- YCL069W_M9_misf_G6 [cytoplasm] → 2 N-acetyl-alpha-D-glucosamine 1-phosphate [cytoplasm] + 7 D-mannose [endoplasmic reticulum] + YCL069W_misfolding [cytoplasm]. YCL069W M9 ERAD sec Dsk2p Rad23p Png1p Uba1p complex, no gene assigned.
- YCL069W_M8_COP_coated [endoplasmic reticulum] → YCL069W_M8_COP_coated [cytoplasm]. YCL069W_M8_COPII_common_ERGLA_Sec12p_Sar1p_Sec23p_Sec24p_Erv29p COPII formation, no gene assigned.
- H2O [cytoplasm] + GTP [cytoplasm] + YCL069W_M8_COP_coated [cytoplasm] → H+ [cytoplasm] + phosphate [cytoplasm] + GDP [cytoplasm] + YCL069W_M8 [Golgi]. YCL069W_M8_COPII_common_ERGLA_Ypt1p_Uso1p_bug1p_Bet3p_Bet5p_Trs20p_Trs23p_Trs31p_Trs33p COPII fusion, no gene assigned.
- 4 H2O [cytoplasm] + 4 GTP [cytoplasm] + YCL069W_M8_GNG_G4_mature [Golgi] → 4 H+ [cytoplasm] + 4 phosphate [cytoplasm] + 4 GDP [cytoplasm] + YCL069W_folding [vacuolar membrane]. YCL069W_M8_GNG_G4_mature_Direct vacuol transit pathway_Apl6p_Aps3p_Apm3p_Apl5p_Vam3p_Clc1p_Chc1p_Arf1p_Swa2p_Vps1p, no gene assigned.
- YCL069W_folding [vacuolar membrane] → r_1200_3_complex [cytoplasm]. r_1200_3_complex_formation, no gene assigned.
- YCL069W_folding [vacuolar membrane] → r_1212_3_complex [cytoplasm]. r_1212_3_complex_formation, no gene assigned.
- 7 H2O [cytoplasm] + 7 ATP [cytoplasm] + YCR010C_translocate_3 [cytoplasm] → 7 H+ [cytoplasm] + 7 phosphate [cytoplasm] + 7 ADP [cytoplasm] + YCR010C [endoplasmic reticulum]. YCR010C_Post_translation_PSTA_sec_BIP_NEFS_complex, no gene assigned.
- 8 Ubiquitin_for_Transfer [cytoplasm] + YCR010C_misf_G5 [endoplasmic reticulum] → 8 Ubiquitin [cytoplasm] + YCR010C_misf_G6 [cytoplasm]. YCR010C_Survaliancecplx formation of misfoled protein_Yos9p_Hrd1p_Hrd3p, no gene assigned.
- YCR010C_COP_coated [endoplasmic reticulum] → YCR010C_COP_coated [cytoplasm]. YCR010C_COPII_common_ERGLA_Sec12p_Sar1p_Sec23p_Sec24p_Erv29p COPII formation, no gene assigned.
- H2O [cytoplasm] + GTP [cytoplasm] + YCR010C_COP_coated [cytoplasm] → H+ [cytoplasm] + phosphate [cytoplasm] + GDP [cytoplasm] + YCR010C [Golgi]. YCR010C_COPII_common_ERGLA_Ypt1p_Uso1p_bug1p_Bet3p_Bet5p_Trs20p_Trs23p_Trs31p_Trs33p COPII fusion, no gene assigned.
- H2O [cytoplasm] + GTP [cytoplasm] + YCR010C_mature [Golgi] → H+ [cytoplasm] + phosphate [cytoplasm] + GDP [cytoplasm] + YCR010C_folding [cell envelope]. YCR010C mature LDSV Arf1p Sec3p Sec5p Sec6p Sec8p Sec10p Sec15p Exo70p Exo84p Sec4p Chc1p Clc1p, no gene assigned.
- YCR010C_folding [cell envelope] → r_1106_fwd_complex [cytoplasm]. r_1106_fwd_complex_formation, no gene assigned.
- YCR010C_folding [cell envelope] → r_1106_rvs_complex [cytoplasm]. r_1106_rvs_complex_formation, no gene assigned.
- H2O [cytoplasm] + YCR011C_translocate_3 [cytoplasm] → YCR011C [endoplasmic reticulum] + YCR011C_sp [endoplasmic reticulum]. YCR011C Signal peptidase, no gene assigned.
- YCR011C_sp [endoplasmic reticulum] → YCR011C_sp [cytoplasm]. YCR011C_export sp to cytosol, no gene assigned.
- 8 Ubiquitin_for_Transfer [cytoplasm] + YCR011C_M9_misf_G5 [endoplasmic reticulum] → 8 Ubiquitin [cytoplasm] + YCR011C_M9_misf_G6 [cytoplasm]. YCR011C_M9_Survaliancecplx formation of misfoled protein_Yos9p_Hrd1p_Hrd3p, no gene assigned.
- YCR011C_M9_misf_G6 [cytoplasm] → 10 N-acetyl-alpha-D-glucosamine 1-phosphate [cytoplasm] + 35 D-mannose [endoplasmic reticulum] + YCR011C_misfolding [cytoplasm]. YCR011C M9 ERAD sec Dsk2p Rad23p Png1p Uba1p complex, no gene assigned.
- YCR011C_M8_COP_coated [endoplasmic reticulum] → YCR011C_M8_COP_coated [cytoplasm]. YCR011C_M8_COPII_common_ERGLA_Sec12p_Sar1p_Sec23p_Sec24p_Erv29p COPII formation, no gene assigned.
- H2O [cytoplasm] + GTP [cytoplasm] + YCR011C_M8_COP_coated [cytoplasm] → H+ [cytoplasm] + phosphate [cytoplasm] + GDP [cytoplasm] + YCR011C_M8 [Golgi]. YCR011C_M8_COPII_common_ERGLA_Ypt1p_Uso1p_bug1p_Bet3p_Bet5p_Trs20p_Trs23p_Trs31p_Trs33p COPII fusion, no gene assigned.
- H2O [cytoplasm] + GTP [cytoplasm] + YCR011C_M8_GNG_G4_mature [Golgi] → H+ [cytoplasm] + phosphate [cytoplasm] + GDP [cytoplasm] + YCR011C_folding [cell envelope]. YCR011C M8 GNG G4 mature LDSV Arf1p Sec3p Sec5p Sec6p Sec8p Sec10p Sec15p Exo70p Exo84p Sec4p Chc1p Clc1p, no gene assigned.
- YCR011C_folding [cell envelope] → r_4174_fwd_complex [cytoplasm]. r_4174_fwd_complex_formation, no gene assigned.
- YCR011C_folding [cell envelope] → r_4174_rvs_complex [cytoplasm]. r_4174_rvs_complex_formation, no gene assigned.
- YCR024C_peptide [cytoplasm] → YCR024C_peptide [mitochondrion]. Importing YCR024C into m, no gene assigned.
- YCR024C_subunit [mitochondrion] → YCR024C_subunit [cytoplasm]. export YCR024C subunit from m, no gene assigned.
- H2O [cytoplasm] + YCR024C_A_translocate_3 [cytoplasm] → YCR024C_A [endoplasmic reticulum] + YCR024C_A_sp [endoplasmic reticulum]. YCR024C_A Signal peptidase, no gene assigned.
- YCR024C_A_sp [endoplasmic reticulum] → YCR024C_A_sp [cytoplasm]. YCR024C_A_export sp to cytosol, no gene assigned.
- 8 Ubiquitin_for_Transfer [cytoplasm] + YCR024C_A_misf_G5 [endoplasmic reticulum] → 8 Ubiquitin [cytoplasm] + YCR024C_A_misf_G6 [cytoplasm]. YCR024C_A_Survaliancecplx formation of misfoled protein_Yos9p_Hrd1p_Hrd3p, no gene assigned.
- YCR024C_A_COP_coated [endoplasmic reticulum] → YCR024C_A_COP_coated [cytoplasm]. YCR024C_A_COPII_common_ERGLA_Sec12p_Sar1p_Sec23p_Sec24p_Erv29p COPII formation, no gene assigned.
- H2O [cytoplasm] + GTP [cytoplasm] + YCR024C_A_COP_coated [cytoplasm] → H+ [cytoplasm] + phosphate [cytoplasm] + GDP [cytoplasm] + YCR024C_A [Golgi]. YCR024C_A_COPII_common_ERGLA_Ypt1p_Uso1p_bug1p_Bet3p_Bet5p_Trs20p_Trs23p_Trs31p_Trs33p COPII fusion, no gene assigned.
- H2O [cytoplasm] + GTP [cytoplasm] + YCR024C_A_mature [Golgi] → H+ [cytoplasm] + phosphate [cytoplasm] + GDP [cytoplasm] + YCR024C_A_folding [cell envelope]. YCR024C A mature LDSV Arf1p Sec3p Sec5p Sec6p Sec8p Sec10p Sec15p Exo70p Exo84p Sec4p Chc1p Clc1p, no gene assigned.
- YCR024C_A_folding [cell envelope] + YEL017C_A_folding [cell envelope] + YGL008C_folding [cell envelope] → r_0227_1_complex [cytoplasm]. r_0227_1_complex_formation, no gene assigned.
- YCR024C_A_folding [cell envelope] + YEL017C_A_folding [cell envelope] + YPL036W_folding [cell envelope] → r_0227_2_complex [cytoplasm]. r_0227_2_complex_formation, no gene assigned.
- H2O [cytoplasm] + YCR028C_translocate_3 [cytoplasm] → YCR028C [endoplasmic reticulum] + YCR028C_sp [endoplasmic reticulum]. YCR028C Signal peptidase, no gene assigned.
- YCR028C_sp [endoplasmic reticulum] → YCR028C_sp [cytoplasm]. YCR028C_export sp to cytosol, no gene assigned.
- 8 Ubiquitin_for_Transfer [cytoplasm] + YCR028C_misf_G5 [endoplasmic reticulum] → 8 Ubiquitin [cytoplasm] + YCR028C_misf_G6 [cytoplasm]. YCR028C_Survaliancecplx formation of misfoled protein_Yos9p_Hrd1p_Hrd3p, no gene assigned.
- YCR028C_COP_coated [endoplasmic reticulum] → YCR028C_COP_coated [cytoplasm]. YCR028C_COPII_common_ERGLA_Sec12p_Sar1p_Sec23p_Sec24p_Erv29p COPII formation, no gene assigned.
- H2O [cytoplasm] + GTP [cytoplasm] + YCR028C_COP_coated [cytoplasm] → H+ [cytoplasm] + phosphate [cytoplasm] + GDP [cytoplasm] + YCR028C [Golgi]. YCR028C_COPII_common_ERGLA_Ypt1p_Uso1p_bug1p_Bet3p_Bet5p_Trs20p_Trs23p_Trs31p_Trs33p COPII fusion, no gene assigned.
- H2O [cytoplasm] + GTP [cytoplasm] + YCR028C_mature [Golgi] → H+ [cytoplasm] + phosphate [cytoplasm] + GDP [cytoplasm] + YCR028C_folding [cell envelope]. YCR028C mature LDSV Arf1p Sec3p Sec5p Sec6p Sec8p Sec10p Sec15p Exo70p Exo84p Sec4p Chc1p Clc1p, no gene assigned.
- YCR028C_folding [cell envelope] → r_1241_fwd_complex [cytoplasm]. r_1241_fwd_complex_formation, no gene assigned.
- YCR028C_folding [cell envelope] → r_1241_rvs_complex [cytoplasm]. r_1241_rvs_complex_formation, no gene assigned.
- 9 H2O [cytoplasm] + 9 ATP [cytoplasm] + YCR034W_translocate_3 [cytoplasm] → 9 H+ [cytoplasm] + 9 phosphate [cytoplasm] + 9 ADP [cytoplasm] + YCR034W [endoplasmic reticulum]. YCR034W_Post_translation_PSTA_sec_BIP_NEFS_complex, no gene assigned.
- 8 Ubiquitin_for_Transfer [cytoplasm] + YCR034W_misf_G5 [endoplasmic reticulum] → 8 Ubiquitin [cytoplasm] + YCR034W_misf_G6 [cytoplasm]. YCR034W_ERADM_sec_Sbh1p_Sss1p_Ssh1p_Cdc48p_Ubx2p_Ufd1p_Npl4p_complex, no gene assigned.
- YCR034W_COP_coated [endoplasmic reticulum] → YCR034W_COP_coated [cytoplasm]. YCR034W_COPII_common_ERGLA_Sec12p_Sar1p_Sec23p_Sec24p_Erv29p COPII formation, no gene assigned.
- H2O [cytoplasm] + GTP [cytoplasm] + YCR034W_COP_coated [cytoplasm] → H+ [cytoplasm] + phosphate [cytoplasm] + GDP [cytoplasm] + YCR034W [Golgi]. YCR034W_COPII_common_ERGLA_Ypt1p_Uso1p_bug1p_Bet3p_Bet5p_Trs20p_Trs23p_Trs31p_Trs33p COPII fusion, no gene assigned.
- 2 H2O [cytoplasm] + 2 GTP [cytoplasm] + YCR034W_mature [Golgi] → 2 H+ [cytoplasm] + 2 phosphate [cytoplasm] + 2 GDP [cytoplasm] + YCR034W_mature_COPI_G1 [cytoplasm]. YCR034W mature GLER COPI formation Arf1p Gea1p Gea2p Rer1p Erd2p Cop1p Sec26p Sec27p Sec21p Ret2p Sec28p Ret3p, no gene assigned.
- YCR034W_mature_COPI_G1 [cytoplasm] → YCR034W_mature [endoplasmic reticulum]. YCR034W mature GLER COPI uncoating and fission Rer1p Ret2p Cop1p Sec27p Sec21p Bet1p, no gene assigned.
- 23 H2O [cytoplasm] + 23 ATP [cytoplasm] + YCR037C_translocate_3 [cytoplasm] → 23 H+ [cytoplasm] + 23 phosphate [cytoplasm] + 23 ADP [cytoplasm] + YCR037C [endoplasmic reticulum]. YCR037C_Post_translation_PSTA_sec_BIP_NEFS_complex, no gene assigned.
- 8 Ubiquitin_for_Transfer [cytoplasm] + YCR037C_M9_misf_G5 [endoplasmic reticulum] → 8 Ubiquitin [cytoplasm] + YCR037C_M9_misf_G6 [cytoplasm]. YCR037C_M9_Survaliancecplx formation of misfoled protein_Yos9p_Hrd1p_Hrd3p, no gene assigned.
- YCR037C_M9_misf_G6 [cytoplasm] → 6 N-acetyl-alpha-D-glucosamine 1-phosphate [cytoplasm] + 21 D-mannose [endoplasmic reticulum] + YCR037C_misfolding [cytoplasm]. YCR037C M9 ERAD sec Dsk2p Rad23p Png1p Uba1p complex, no gene assigned.
- YCR037C_M8_COP_coated [endoplasmic reticulum] → YCR037C_M8_COP_coated [cytoplasm]. YCR037C_M8_COPII_common_ERGLA_Sec12p_Sar1p_Sec23p_Sec24p_Erv29p COPII formation, no gene assigned.
- H2O [cytoplasm] + GTP [cytoplasm] + YCR037C_M8_COP_coated [cytoplasm] → H+ [cytoplasm] + phosphate [cytoplasm] + GDP [cytoplasm] + YCR037C_M8 [Golgi]. YCR037C_M8_COPII_common_ERGLA_Ypt1p_Uso1p_bug1p_Bet3p_Bet5p_Trs20p_Trs23p_Trs31p_Trs33p COPII fusion, no gene assigned.
- H2O [cytoplasm] + GTP [cytoplasm] + YCR037C_M8_GNG_G4_mature [Golgi] → H+ [cytoplasm] + phosphate [cytoplasm] + GDP [cytoplasm] + YCR037C_folding [cell envelope]. YCR037C M8 GNG G4 mature LDSV Arf1p Sec3p Sec5p Sec6p Sec8p Sec10p Sec15p Exo70p Exo84p Sec4p Chc1p Clc1p, no gene assigned.
- YCR037C_folding [cell envelope] → r_1244_2_fwd_complex [cytoplasm]. r_1244_2_fwd_complex_formation, no gene assigned.
- YCR037C_folding [cell envelope] → r_1244_2_rvs_complex [cytoplasm]. r_1244_2_rvs_complex_formation, no gene assigned.
- YCR037C_folding [cell envelope] → r_3605_1_fwd_complex [cytoplasm]. r_3605_1_fwd_complex_formation, no gene assigned.
- YCR037C_folding [cell envelope] → r_3605_1_rvs_complex [cytoplasm]. r_3605_1_rvs_complex_formation, no gene assigned.
- 15 H2O [cytoplasm] + 15 ATP [cytoplasm] + YCR048W_translocate_3 [cytoplasm] → 15 H+ [cytoplasm] + 15 phosphate [cytoplasm] + 15 ADP [cytoplasm] + YCR048W [endoplasmic reticulum]. YCR048W_Post_translation_PSTA_sec_BIP_NEFS_complex, no gene assigned.
- 8 Ubiquitin_for_Transfer [cytoplasm] + YCR048W_misf_G5 [endoplasmic reticulum] → 8 Ubiquitin [cytoplasm] + YCR048W_misf_G6 [cytoplasm]. YCR048W_ERADM_sec_Sbh1p_Sss1p_Ssh1p_Cdc48p_Ubx2p_Ufd1p_Npl4p_complex, no gene assigned.
- YCR048W_COP_coated [endoplasmic reticulum] → YCR048W_COP_coated [cytoplasm]. YCR048W_COPII_common_ERGLA_Sec12p_Sar1p_Sec23p_Sec24p_Erv29p COPII formation, no gene assigned.
- H2O [cytoplasm] + GTP [cytoplasm] + YCR048W_COP_coated [cytoplasm] → H+ [cytoplasm] + phosphate [cytoplasm] + GDP [cytoplasm] + YCR048W [Golgi]. YCR048W_COPII_common_ERGLA_Ypt1p_Uso1p_bug1p_Bet3p_Bet5p_Trs20p_Trs23p_Trs31p_Trs33p COPII fusion, no gene assigned.
- 2 H2O [cytoplasm] + 2 GTP [cytoplasm] + YCR048W_mature [Golgi] → 2 H+ [cytoplasm] + 2 phosphate [cytoplasm] + 2 GDP [cytoplasm] + YCR048W_mature_COPI_G1 [cytoplasm]. YCR048W mature GLER COPI formation Arf1p Gea1p Gea2p Rer1p Erd2p Cop1p Sec26p Sec27p Sec21p Ret2p Sec28p Ret3p, no gene assigned.
- YCR048W_mature_COPI_G1 [cytoplasm] → YCR048W_mature [endoplasmic reticulum]. YCR048W mature GLER COPI uncoating and fission Rer1p Ret2p Cop1p Sec27p Sec21p Bet1p, no gene assigned.
- YCR048W_mature [endoplasmic reticulum] → YCR048W_folding [endoplasmic reticulum membrane]. YCR048W_mature_GLER3_final demand, no gene assigned.
- YCR048W_folding [endoplasmic reticulum membrane] → r_0126_fwd_complex [cytoplasm]. r_0126_fwd_complex_formation, no gene assigned.
- YCR048W_folding [endoplasmic reticulum membrane] → r_0126_rvs_complex [cytoplasm]. r_0126_rvs_complex_formation, no gene assigned.
- YCR048W_folding [endoplasmic reticulum membrane] → r_0127_1_fwd_complex [cytoplasm]. r_0127_1_fwd_complex_formation, no gene assigned.
- YCR048W_folding [endoplasmic reticulum membrane] → r_0127_1_rvs_complex [cytoplasm]. r_0127_1_rvs_complex_formation, no gene assigned.
- YCR048W_folding [endoplasmic reticulum membrane] → r_0128_fwd_complex [cytoplasm]. r_0128_fwd_complex_formation, no gene assigned.
- YCR048W_folding [endoplasmic reticulum membrane] → r_0128_rvs_complex [cytoplasm]. r_0128_rvs_complex_formation, no gene assigned.
- YCR048W_folding [endoplasmic reticulum membrane] → r_0129_fwd_complex [cytoplasm]. r_0129_fwd_complex_formation, no gene assigned.
- YCR048W_folding [endoplasmic reticulum membrane] → r_0129_rvs_complex [cytoplasm]. r_0129_rvs_complex_formation, no gene assigned.
- YCR048W_folding [endoplasmic reticulum membrane] → r_0130_fwd_complex [cytoplasm]. r_0130_fwd_complex_formation, no gene assigned.
- YCR048W_folding [endoplasmic reticulum membrane] → r_0130_rvs_complex [cytoplasm]. r_0130_rvs_complex_formation, no gene assigned.
- YCR048W_folding [endoplasmic reticulum membrane] → r_0131_fwd_complex [cytoplasm]. r_0131_fwd_complex_formation, no gene assigned.
- YCR048W_folding [endoplasmic reticulum membrane] → r_0131_rvs_complex [cytoplasm]. r_0131_rvs_complex_formation, no gene assigned.
- YCR048W_folding [endoplasmic reticulum membrane] → r_0132_1_fwd_complex [cytoplasm]. r_0132_1_fwd_complex_formation, no gene assigned.
- YCR048W_folding [endoplasmic reticulum membrane] → r_0132_1_rvs_complex [cytoplasm]. r_0132_1_rvs_complex_formation, no gene assigned.
- YCR048W_folding [endoplasmic reticulum membrane] → r_0133_fwd_complex [cytoplasm]. r_0133_fwd_complex_formation, no gene assigned.
- YCR048W_folding [endoplasmic reticulum membrane] → r_0133_rvs_complex [cytoplasm]. r_0133_rvs_complex_formation, no gene assigned.
- YCR048W_folding [endoplasmic reticulum membrane] → r_0134_fwd_complex [cytoplasm]. r_0134_fwd_complex_formation, no gene assigned.
- YCR048W_folding [endoplasmic reticulum membrane] → r_0134_rvs_complex [cytoplasm]. r_0134_rvs_complex_formation, no gene assigned.
- YCR048W_folding [endoplasmic reticulum membrane] → r_0135_fwd_complex [cytoplasm]. r_0135_fwd_complex_formation, no gene assigned.
- YCR048W_folding [endoplasmic reticulum membrane] → r_0135_rvs_complex [cytoplasm]. r_0135_rvs_complex_formation, no gene assigned.